A KEGG organism pathway
Organism: Escherichia coli O104:H4 2009EL-2050 (EAEC) (Prokaryotes > Bacteria > Enterobacteria > Escherichia)
The steps and any description are KEGG's general ones. This genome's genes are matched to them by orthology.

## Reaction sequence 1
Step 1: Phosphoenolpyruvate + D-Erythrose 4-phosphate => 2-Dehydro-3-deoxy-D-arabino-heptonate 7-phosphate. Phosphoenolpyruvate + D-Erythrose 4-phosphate + H2O <=> 2-Dehydro-3-deoxy-D-arabino-heptonate 7-phosphate + Orthophosphate (R01826, EC 2.5.1.54). Catalysed by 3-deoxy-7-phosphoheptulonate synthase: O3M_06470, O3M_11675, O3M_17880.
Step 2: 2-Dehydro-3-deoxy-D-arabino-heptonate 7-phosphate => 3-Dehydroquinate. 2-Dehydro-3-deoxy-D-arabino-heptonate 7-phosphate <=> 3-Dehydroquinate + Orthophosphate (R03083, EC 4.2.3.4). Catalysed by 3-dehydroquinate synthase: aroB (O3M_02170).
Step 3: 3-Dehydroquinate <=> 3-Dehydroshikimate. 3-Dehydroquinate <=> 3-Dehydroshikimate + H2O (R03084, EC 4.2.1.10). Catalysed by 3-dehydroquinate dehydratase I: aroD (O3M_11735).
Step 4: 3-Dehydroshikimate <=> Shikimate. Shikimate + NADP+ <=> 3-Dehydroshikimate + NADPH + H+ (R02413, EC 1.1.1.25, 1.1.1.282). Catalysed by shikimate dehydrogenase: aroE (O3M_02640); quinate/shikimate dehydrogenase: O3M_11740.
Step 5: Shikimate => Shikimate 3-phosphate. ATP + Shikimate <=> ADP + Shikimate 3-phosphate (R02412, EC 2.7.1.71). Catalysed by shikimate kinase: aroK (O3M_02165), aroL (O3M_19555).
Step 6: Shikimate 3-phosphate <=> 5-O-(1-Carboxyvinyl)-3-phosphoshikimate. Phosphoenolpyruvate + Shikimate 3-phosphate <=> Orthophosphate + 5-O-(1-Carboxyvinyl)-3-phosphoshikimate (R03460, EC 2.5.1.19). Catalysed by 3-phosphoshikimate 1-carboxyvinyltransferase: O3M_16785.
Step 7: 5-O-(1-Carboxyvinyl)-3-phosphoshikimate => Chorismate. 5-O-(1-Carboxyvinyl)-3-phosphoshikimate <=> Chorismate + Orthophosphate (R01714, EC 4.2.3.5). Catalysed by chorismate synthase: O3M_07800.

## Reaction sequence 2
Step 1: Chorismate => Anthranilate. Chorismate + Ammonia <=> Anthranilate + Pyruvate + H2O (R00985, EC 4.1.3.27). Catalysed by anthranilate synthase component I: O3M_14000; anthranilate synthase/phosphoribosyltransferase: O3M_14005. Alternatively: Chorismate + L-Glutamine <=> Anthranilate + Pyruvate + L-Glutamate (R00986, EC 4.1.3.27). Catalysed by anthranilate synthase component I: O3M_14000; anthranilate synthase/phosphoribosyltransferase: O3M_14005.
Step 2: Anthranilate <=> N-(5-Phospho-D-ribosyl)anthranilate. N-(5-Phospho-D-ribosyl)anthranilate + Diphosphate <=> Anthranilate + 5-Phospho-alpha-D-ribose 1-diphosphate (R01073, EC 2.4.2.18). Catalysed by anthranilate synthase/phosphoribosyltransferase: O3M_14005.
Step 3: N-(5-Phospho-D-ribosyl)anthranilate <=> 1-(2-Carboxyphenylamino)-1-deoxy-D-ribulose 5-phosphate (R03509, EC 5.3.1.24). Catalysed by indole-3-glycerol phosphate synthase / phosphoribosylanthranilate isomerase: O3M_14010.
Step 4: 1-(2-Carboxyphenylamino)-1-deoxy-D-ribulose 5-phosphate <=> Indoleglycerol phosphate. 1-(2-Carboxyphenylamino)-1-deoxy-D-ribulose 5-phosphate <=> Indoleglycerol phosphate + CO2 + H2O (R03508, EC 4.1.1.48). Catalysed by indole-3-glycerol phosphate synthase / phosphoribosylanthranilate isomerase: O3M_14010.
Step 5: Indoleglycerol phosphate <=> L-Tryptophan. L-Serine + Indoleglycerol phosphate <=> L-Tryptophan + D-Glyceraldehyde 3-phosphate + H2O (R02722, EC 4.2.1.20). Catalysed by tryptophan synthase alpha chain: trpA (O3M_14020); tryptophan synthase beta chain: O3M_14015.

## Reaction sequence 3
Step 1: Chorismate <=> Prephenate (R01715, EC 5.4.99.5). Catalysed by chorismate mutase / prephenate dehydratase: pheA (O3M_06480); chorismate mutase / prephenate dehydrogenase: tyrA (O3M_06475).
Step 2: Prephenate => Phenylpyruvate. Prephenate <=> Phenylpyruvate + H2O + CO2 (R01373, EC 4.2.1.51). Catalysed by chorismate mutase / prephenate dehydratase: pheA.
Step 3: Phenylpyruvate <=> L-Phenylalanine. L-Phenylalanine + 2-Oxoglutarate <=> Phenylpyruvate + L-Glutamate (R00694, EC 2.6.1.1, 2.6.1.57, 2.6.1.9). Catalysed by aspartate aminotransferase: O3M_16680; histidinol-phosphate aminotransferase: O3M_09275; aromatic-amino-acid transaminase: O3M_23505.

## Reaction sequence 4
Step 1: Chorismate <=> Prephenate. Reaction R01715 (pheA, tyrA), as in step 1 of reaction sequence 3.
Step 2: Prephenate <=> 3-(4-Hydroxyphenyl)pyruvate. Prephenate + NAD+ <=> 3-(4-Hydroxyphenyl)pyruvate + CO2 + NADH + H+ (R01728, EC 1.3.1.12). Catalysed by chorismate mutase / prephenate dehydrogenase: tyrA.
Step 3: 3-(4-Hydroxyphenyl)pyruvate <=> L-Tyrosine. L-Tyrosine + 2-Oxoglutarate <=> 3-(4-Hydroxyphenyl)pyruvate + L-Glutamate (R00734, EC 2.6.1.1, 2.6.1.57, 2.6.1.9). Catalysed by aspartate aminotransferase: O3M_16680; histidinol-phosphate aminotransferase: O3M_09275; aromatic-amino-acid transaminase: O3M_23505.

## Further reactions
* Prephenate => L-Arogenate. Oxaloacetate + L-Arogenate <=> L-Aspartate + Prephenate (R01731, EC 2.6.1.57). Catalysed by aromatic-amino-acid transaminase: O3M_23505.
* L-Arogenate => L-Phenylalanine. L-Arogenate <=> L-Phenylalanine + H2O + CO2 (R00691, EC 4.2.1.51). Catalysed by chorismate mutase / prephenate dehydratase: pheA.
* Shikimate <=> 3-Dehydroshikimate. Shikimate + NAD+ <=> 3-Dehydroshikimate + NADH + H+ (R06847, EC 1.1.1.282). Catalysed by quinate/shikimate dehydrogenase: O3M_11740.
* Indoleglycerol phosphate <=> Indole. Indoleglycerol phosphate <=> Indole + D-Glyceraldehyde 3-phosphate (R02340, EC 4.2.1.20). Catalysed by tryptophan synthase alpha chain: trpA; tryptophan synthase beta chain: O3M_14015.
* Indole => L-Tryptophan. L-Serine + Indole <=> L-Tryptophan + H2O (R00674, EC 4.2.1.20). Catalysed by tryptophan synthase alpha chain: trpA; tryptophan synthase beta chain: O3M_14015.
* Quinate <=> 3-Dehydroquinate. Quinate + NAD+ <=> 3-Dehydroquinate + NADH + H+ (R01872, EC 1.1.1.282). Catalysed by quinate/shikimate dehydrogenase: O3M_11740.
* Quinate <=> 3-Dehydroquinate. Quinate + NADP+ <=> 3-Dehydroquinate + NADPH + H+ (R06846, EC 1.1.1.282). Catalysed by quinate/shikimate dehydrogenase: O3M_11740.

This pathway is Phenylalanine, tyrosine and tryptophan biosynthesis - Escherichia coli O104:H4 2009EL-2050 (EAEC).
KEGG pathway esm00400
Class: Metabolism > Amino acid metabolism

## Modules complete in this genome
* Shikimate pathway, phosphoenolpyruvate + erythrose-4P => chorismate (M00022)
* Tryptophan biosynthesis, chorismate => tryptophan (M00023)
* Phenylalanine biosynthesis, chorismate => phenylpyruvate => phenylalanine (M00024)
* Tyrosine biosynthesis, chorismate => HPP => tyrosine (M00025)
